One subsystem of ecModel_batch (SysBioChalmers/EnzymeConstrained_humanModels), a genome-scale metabolic model of Homo sapiens: 32 reactions and 14 genes.

reaction | equation | compartment | EC | gene rule | PMID
(arm) | H+ + L-arabinose + NADPH → pmet_HMR_8341 | cytosol | - | AKR7A2 or AKR1B1 or AKR1A1 | -
(No1) | pmet_HMR_8341 [cytosol] + 1.5518e-06 prot_O43488 [extracellular] → L-arabitol [cytosol] + NADP+ [cytosol] | several | - | AKR7A2 | -
(reversible) | L-arabitol + NAD+ → H+ + L-xylulose + NADH | cytosol | - | - | -
HMR_8342 | H+ + L-xylulose + NADH → L-arabitol + NAD+ | cytosol | - | - | -
(reversible) | CO2 + L-xylulose → 3-dehydro-L-gulonate + H+ | cytosol | - | - | -
HMR_8353 | 3-dehydro-L-gulonate + H+ → CO2 + L-xylulose | cytosol | - | - | -
(No1) | H+ [cytosol] + L-xylulose [cytosol] + NADPH [cytosol] + 0.00018519 prot_Q7Z4W1 [extracellular] → NADP+ [cytosol] + xylitol [cytosol] | several | - | DCXR | -
(arm) | NAD+ + xylitol → pmet_HMR_4591 | cytosol | - | PECR or MECR | -
(No1) | pmet_HMR_4591 [cytosol] + 8.7627e-05 prot_Q9BY49 [extracellular] → H+ [cytosol] + L-xylulose [cytosol] + NADH [cytosol] | several | - | PECR | -
(No2) | pmet_HMR_4591 [cytosol] + 7.8006e-07 prot_Q9BV79 [extracellular] → H+ [cytosol] + L-xylulose [cytosol] + NADH [cytosol] | several | - | MECR | -
(No1) | NAD+ [cytosol] + xylitol [cytosol] + 0.00010288 prot_Q00796 [extracellular] → D-xylulose [cytosol] + H+ [cytosol] + NADH [cytosol] | several | - | SORD | -
(reversible) (No1) | ATP [cytosol] + D-xylulose [cytosol] + 7.9365e-06 prot_O75191 [extracellular] → ADP [cytosol] + D-xylulose-5-phosphate [cytosol] + H+ [cytosol] | several | - | XYLB | -
(No1) | ADP [cytosol] + D-xylulose-5-phosphate [cytosol] + H+ [cytosol] + 7.9365e-06 prot_O75191 [extracellular] → ATP [cytosol] + D-xylulose [cytosol] | several | - | XYLB | -
(reversible) (arm) | NADP+ + xylitol → pmet_HMR_4592_REV | cytosol | - | AKR1B1 or AKR1B10 | -
(reversible) (No1) | 1.9425e-06 prot_P15121 [extracellular] + pmet_HMR_4592_REV [cytosol] → D-xylose [cytosol] + H+ [cytosol] + NADPH [cytosol] | several | - | AKR1B1 | -
(arm) | D-xylose + H+ + NADPH → pmet_HMR_4592 | cytosol | - | AKR1B1 or AKR1B10 | -
(No1) | 0.0001634 prot_P15121 [extracellular] + pmet_HMR_4592 [cytosol] → NADP+ [cytosol] + xylitol [cytosol] | several | - | AKR1B1 | -
(No2) | 1.5518e-06 prot_O60218 [extracellular] + pmet_HMR_4592 [cytosol] → NADP+ [cytosol] + xylitol [cytosol] | several | - | AKR1B10 | -
(No1) | D-xylose [cytosol] + NADP+ [cytosol] + 4.7893e-06 prot_Q9UQ10 [extracellular] → D-xylonolactone [cytosol] + H+ [cytosol] + NADPH [cytosol] | several | - | DHDH | -
(reversible) (No2) | 1.1067e-06 prot_O60218 [extracellular] + pmet_HMR_4592_REV [cytosol] → D-xylose [cytosol] + H+ [cytosol] + NADPH [cytosol] | several | - | AKR1B10 | -
(No1) | 3-dehydro-L-gulonate [cytosol] + H+ [cytosol] + NADH [cytosol] + 3.7538e-05 prot_Q9Y2S2 [extracellular] → L-gulonate [cytosol] + NAD+ [cytosol] | several | - | CRYL1 | -
(reversible) (No1) | L-gulonate [cytosol] + NAD+ [cytosol] + 3.7538e-05 prot_Q9Y2S2 [extracellular] → 3-dehydro-L-gulonate [cytosol] + H+ [cytosol] + NADH [cytosol] | several | - | CRYL1 | -
(reversible) (No1) | L-gulonate [cytosol] + NADP+ [cytosol] + 2.0839e-07 prot_P14550 [extracellular] → glucuronate [cytosol] + H+ [cytosol] + NADPH [cytosol] | several | - | AKR1A1 | -
(No1) | glucuronate [cytosol] + H+ [cytosol] + NADPH [cytosol] + 4.2735e-05 prot_P14550 [extracellular] → L-gulonate [cytosol] + NADP+ [cytosol] | several | - | AKR1A1 | -
(No2) | 1.9425e-06 prot_P15121 [extracellular] + pmet_HMR_8341 [cytosol] → L-arabitol [cytosol] + NADP+ [cytosol] | several | - | AKR1B1 | -
(No3) | 4.2735e-05 prot_P14550 [extracellular] + pmet_HMR_8341 [cytosol] → L-arabitol [cytosol] + NADP+ [cytosol] | several | - | AKR1A1 | -
(No1) | ATP [cytosol] + D-ribulose [cytosol] + 2.8345e-05 prot_Q9H477 [extracellular] → ADP [cytosol] + H+ [cytosol] + ribulose-5-phosphate [cytosol] | several | - | RBKS | -
(No1) | H2O [cytosol] + UDP-glucuronate [cytosol] + 5.0875e-08 prot_Q9Y673 [extracellular] → D-glucuronate 1-phosphate [cytosol] + 2 H+ [cytosol] + UMP [cytosol] | several | - | ALG5 | -
HMR_8728 | D-glucuronate 1-phosphate + H2O → glucuronate + Pi | cytosol | - | - | -
(No1) | H2O [cytosol] + UDP-glucuronate [cytosol] + 0.00016437 prot_Q8NBZ7 [extracellular] → glucuronate [cytosol] + H+ [cytosol] + UDP [cytosol] | several | - | UXS1 | -
(No1) | glucuronate [endoplasmic reticulum] + H+ [endoplasmic reticulum] + NADPH [endoplasmic reticulum] + 4.2735e-05 prot_P14550 [extracellular] → L-gulonate [endoplasmic reticulum] + NADP+ [endoplasmic reticulum] | several | - | AKR1A1 | -
(reversible) (No1) | L-gulonate [endoplasmic reticulum] + NADP+ [endoplasmic reticulum] + 2.0839e-07 prot_P14550 [extracellular] → glucuronate [endoplasmic reticulum] + H+ [endoplasmic reticulum] + NADPH [endoplasmic reticulum] | several | - | AKR1A1 | -

Genes: DCXR, PECR, MECR, AKR1B1, AKR1B10, SORD, DHDH, XYLB, AKR7A2, AKR1A1, CRYL1, RBKS, ALG5, UXS1

Subsystem: Pentose and glucuronate interconversions